Amino acids and related molecules in an organism or community that the file does not name
Subsystem of SRR9274607.asm1 (Gibbons-Lab/2021_microbiome_course_data), a genome-scale metabolic model of an organism or community that the file does not name. It holds 17 reactions and 12 genes.
The model file names no subsystems; reactions are grouped by the subsystem or pathway that their identifiers have in BiGG, VMH, KEGG or MetaCyc, so a group may be only a fragment of its pathway.

- Acetyl-CoA + H2O + 2,3,4,5-Tetrahydrodipicolinate <-> N Acetyl L 2 amino 6 oxopimelate + CoA in the cytosol. Tetrahydrodipicolinate acetyltransferase (EC 2.3.1.-, 2.3.1.89), encoded by k141_879_66.
- N Acetyl L 2 amino 6 oxopimelate + L-Glutamate -> N6 Acetyl LL 2 6 diaminopimelate + 2-Oxoglutarate in the cytosol. Acetyl L L diaminopimelate aminotransferase, encoded by k141_907_80.
- N6 Acetyl LL 2 6 diaminopimelate + H2O <-> LL-2,6-Diaminoheptanedioate + Acetate in the cytosol. N6 acetyl LL 2 6 diaminoheptanedioate amidohydrolase, no gene assigned.
- L-Glutamate + 3-(Imidazol-4-yl)-2-oxopropyl phosphate <-> 2-Oxoglutarate + L-Histidinol phosphate in the cytosol. Histidinol phosphate transaminase (EC 2.6.1.9), encoded by k141_570_16.
- (R)-2,3-Dihydroxy-3-methylpentanoate -> R 2 Oxo 3 methylpentanoate + H2O in the cytosol. Dihydroxy acid dehydratase  2 3 dihydroxy 3 methylpentanoate, encoded by k141_844_93.
- H2O + L-Isoleucine + NAD+ <-> R 2 Oxo 3 methylpentanoate + H+ + NADH + Ammonium in the cytosol. Isoleucine dehydrogenase (EC 1.4.1.20, 1.4.1.9), no gene assigned.
- L-Glutamine + 5-[(5-phospho-1-deoxyribulos-1-ylamino)methylideneamino]-1-(5-phosphoribosyl)imidazole-4-carboxamide -> 5-Amino-1-(5-Phospho-D-ribosyl)imidazole-4-carboxamide + D-erythro-1-(Imidazol-4-yl)glycerol 3-phosphate + L-Glutamate + H+ in the cytosol. Imidazole glycerol 3 phosphate synthase (EC 2.4.2.-, 4.1.3.-), encoded by k141_1150_195 or (k141_1150_193 and k141_1150_195).
- 4-Imidazolone-5-propanoate + H2O -> N-Formimidoyl-L-glutamate in the cytosol. Imidazolonepropionase (EC 3.5.2.7), encoded by k141_128_22.
- L Methionine S oxide + Reduced thioredoxin -> H2O + L-Methionine + Oxidized thioredoxin in the cytosol. L methionine S oxide reductase  trdrd (EC 1.8.4.13, 1.8.4.14), encoded by k141_2188_32.
- Hydrogen peroxide + L-Methionine -> H2O + L methionine R oxide in the cytosol. L methionine R oxide  H2O2, encoded by k141_2188_32.
- L methionine R oxide + Reduced thioredoxin -> H2O + L-Methionine + Oxidized thioredoxin in the cytosol. L methionine R oxide reductase  trdrd, encoded by k141_2188_32.
- H2O + 1-(5-Phosphoribosyl)-AMP -> 1-(5-Phosphoribosyl)-5-[(5-phosphoribosylamino)methylideneamino]imidazole-4-carboxamide in the cytosol. Phosphoribosyl AMP cyclohydrolase (EC 3.5.4.19), encoded by k141_1150_196.
- H2O + S-Ribosyl-L-homocysteine -> L-Homocysteine + D-Ribose in the cytosol. 5 deoxyribos 5 ylhomocysteinase (EC 4.4.1.21), no gene assigned.
- L-Cysteate + H+ -> CO2 + Taurine in the cytosol. Sulfinoalanine decarboxylase (EC 4.1.1.15, 4.1.1.29), no gene assigned.
- Methanethiol + O-Succinyl-L-homoserine -> H+ + L-Methionine + Succinate in the cytosol. O succinylhomoserine lyase  methanethiol (EC 4.2.99.9), encoded by k141_71_50.
- L-Cysteine + H2O -> Hydrogen sulfide + Ammonium + Pyruvate in the cytosol. Tryptophanase  L cysteine (EC 4.4.1.1, 4.4.1.28, 4.4.1.8), encoded by k141_907_52.
- 2-keto-4-methylthiobutyrate + L-Aspartate -> L-Methionine + Oxaloacetate in the cytosol. 2 keto 4 methylthiobutyrate transamination, encoded by k141_1861_66.

Genes: k141_879_66, k141_907_80, k141_844_93, k141_570_16, k141_1150_195, k141_1150_193, k141_128_22, k141_2188_32, k141_1150_196, k141_71_50, k141_907_52, k141_1861_66